Folate Biosynthesis (SMP0436654)

Organism: Helicobacter pylori HPAG1
Category: Metabolite Pathway / Metabolic
Propagated by homology from SMP0000925

Description
The biosynthesis of folic acid begins as a product of purine nucleotides de novo biosynthesis pathway. Purine nucleotides are involved in a reaction with water through a GTP cyclohydrolase 1 protein complex, resulting in a hydrogen ion, formic acid and 7,8-dihydroneopterin 3-triphosphate. The latter compound is dephosphorylated through a dihydroneopterin triphosphate pyrophosphohydrolase resulting in the release of a pyrophosphate, hydrogen ion and 7,8-dihydroneopterin 3-phosphate. The latter product reacts with water spontaneously resulting in the release of a phosphate and a 7,8 -dihydroneopterin. 7,8 -dihydroneopterin reacts with a dihydroneopterin aldolase, releasing a glycoaldehyde and 6-hydroxymethyl-7,9-dihydropterin. Continuing, 6-hydroxymethyl-7,9-dihydropterin is phosphorylated with a ATP-driven 6-hydroxymethyl-7,8-dihydropterin pyrophosphokinase resulting in a (2-amino-4-hydroxy-7,8-dihydropteridin-6-yl)methyl diphosphate. Chorismate is metabolized by reacting with L-glutamine through a 4-amino-4-deoxychorismate synthase resulting in L-glutamic acid and 4-amino-4-deoxychorismate. The latter product is then catalyzed via an aminodeoxychorismate lyase resulting in pyruvic acid, hydrogen ion and p-aminobenzoic acid. (2-amino-4-hydroxy-7,8-dihydropteridin-6-yl)methyl diphosphate and p-aminobenzoic acid react with the help of a dihydropteroate synthase resulting in pyrophosphate and 7,8-dihydropteroic acid. This compound then reacts with L-glutamic acid through an ATP driven bifunctional folylpolyglutamate synthease / dihydrofolate synthease resulting in a 7,8-dihydrofolate monoglutamate. 7,8-dihydrofolate monoglutamate is then reduced via a NADPH mediated dihydrofolate reductase resulting in a tetrahydrofate which will continue and become a metabolite of the folate pathway